Pathway: Monobactam biosynthesis - Actinobacillus genomosp. 2
KEGG pathway agk00261
Organism: Actinobacillus genomosp. 2 (Prokaryotes > Bacteria > other Gammaproteobacteria > Actinobacillus)
The steps and any description are KEGG's general ones. This genome's genes are matched to them by orthology.
Class: Metabolism > Biosynthesis of other secondary metabolites

[Reactions]
L-Aspartate => 4-Phospho-L-aspartate. ATP + L-Aspartate <=> ADP + 4-Phospho-L-aspartate (R00480, EC 2.7.2.4). Catalysed by bifunctional aspartokinase / homoserine dehydrogenase 1: thrA (NYR60_04125).
Sulfate => Adenylyl sulfate. ATP + Sulfate <=> Diphosphate + Adenylyl sulfate (R00529, EC 2.7.7.4). Catalysed by sulfate adenylyltransferase subunit 1: NYR60_09135; sulfate adenylyltransferase subunit 2: cysD (NYR60_09140).
Pyruvate + L-Aspartate 4-semialdehyde => (2S,4S)-4-Hydroxy-2,3,4,5-tetrahydrodipicolinate. L-Aspartate 4-semialdehyde + Pyruvate <=> (2S,4S)-4-Hydroxy-2,3,4,5-tetrahydrodipicolinate + H2O (R10147, EC 4.3.3.7). Catalysed by 4-hydroxy-tetrahydrodipicolinate synthase: dapA (NYR60_03355).

[Other genes on the map]
asd (NYR60_00025): aspartate-semialdehyde dehydrogenase [K00133; EC 1.2.1.11]
